Transport, Outer Membrane in an organism or community that the file does not name
Subsystem of MD3 (SystemsBioinformatics/pub-data), a genome-scale metabolic model of an organism or community that the file does not name. It holds 18 reactions and 9 genes.

- Adenosylcobalamin [extracellular space] + H+ [periplasm] -> Adenosylcobalamin [periplasm] + H+ [cytosol]. Adenosylcobalimin transport via ton system (extermal), encoded by BP3346 and BP3595. MetaNetX MNXR95472.
- Cobinamide [extracellular space] + H+ [periplasm] -> Cobinamide [periplasm] + H+ [cytosol]. Cobinamide transport via ton system (extermal), encoded by BP3346 and BP3595. MetaNetX MNXR96468.
- Cob(I)alamin [extracellular space] + H+ [periplasm] -> Cob(I)alamin [periplasm] + H+ [cytosol]. Cob(1)alamin transport via ton system (extermal), encoded by BP3346 and BP3595. MetaNetX MNXR96472.
- Chloramphenicol [periplasm] + H+ [periplasm] -> Chloramphenicol [extracellular space] + H+ [cytosol]. Chloramphenicol transport via TolC system, encoded by (BP2075 and BP0985) or BP2075. MetaNetX MNXR96809.
- Coprogen [extracellular space] + H+ [periplasm] -> Coprogen [periplasm] + H+ [cytosol]. Coprogen transport via ton system (extracellular), encoded by BP2463 and BP3346. MetaNetX MNXR96875.
- Cu+ [cytosol] + H+ [extracellular space] -> Cu+ [extracellular space] + H+ [cytosol]. Copper transport out via proton antiport, encoded by BP3088 and BP0986. MetaNetX MNXR96953.
- Doxorubicin [periplasm] + H+ [periplasm] -> Doxorubicin [extracellular space] + H+ [cytosol]. Doxorubicin transport via TolC system, encoded by (BP2075 and BP0985) or BP2075. MetaNetX MNXR97761.
- Fe(III)dicitrate [extracellular space] + H+ [periplasm] -> Fe(III)dicitrate [periplasm] + H+ [cytosol]. Ferric-dicitrate transport via ton system (extracellular), encoded by BP3346. MetaNetX MNXR99509.
- Ferric 2,3-dihydroxybenzoylserine [extracellular space] + H+ [periplasm] -> Ferric 2,3-dihydroxybenzoylserine [periplasm] + H+ [cytosol]. Ferric 2,3-dihydroxybenzoylserine transport via ton system (extracellular), encoded by (BP3346 and BP0856) or BP3346. MetaNetX MNXR99512.
- Fe(III)hydroxamate [extracellular space] + H+ [periplasm] -> Fe(III)hydroxamate [periplasm] + H+ [cytosol]. Fe(III)hydroxamine transport via ton system (extracellular), encoded by BP1138 and BP3346. MetaNetX MNXR99521.
- Ferrichrome [extracellular space] + H+ [periplasm] -> Ferrichrome [periplasm] + H+ [cytosol]. Ferrichrome transport via ton system (extracellular), encoded by BP1138 and BP3346. MetaNetX MNXR99537.
- Fe-enterobactin [extracellular space] + H+ [periplasm] -> Fe-enterobactin [periplasm] + H+ [cytosol]. Fe-enterobactin transport via ton system (extracellular), encoded by BP3346. MetaNetX MNXR99549.
- Generic ferrioxamine-Fe-III [extracellular space] + H+ [periplasm] -> Generic ferrioxamine-Fe-III [periplasm] + H+ [cytosol]. Ferroxamine transport via ton system (extracellular), encoded by BP1138 and BP3346. MetaNetX MNXR99558.
- Fusidic acid [periplasm] + H+ [periplasm] -> Fusidic acid [extracellular space] + H+ [cytosol]. Fusidic acid transport via TolC system, encoded by (BP2075 and BP0985) or BP2075. MetaNetX MNXR99718.
- H+ [periplasm] + Minocycline [periplasm] -> H+ [cytosol] + Minocycline [extracellular space]. Minocycline transport via TolC system, encoded by (BP2075 and BP0985) or BP2075. MetaNetX MNXR101583.
- H+ [periplasm] + Novobiocin [periplasm] -> H+ [cytosol] + Novobiocin [extracellular space]. Novobiocin transport via TolC system, encoded by (BP2075 and BP0985) or BP2075. MetaNetX MNXR102009.
- H+ [periplasm] + Rifampin [periplasm] -> H+ [cytosol] + Rifampin [extracellular space]. Rifampin transport via TolC system, encoded by (BP2075 and BP0985) or BP2075. MetaNetX MNXR104015.
- H+ [periplasm] + Tetracycline [periplasm] -> H+ [cytosol] + Tetracycline [extracellular space]. Tetracycline transport via TolC system, encoded by (BP2075 and BP0985) or BP2075. MetaNetX MNXR104977.